Pathway: Efferocytosis - Aminobacter sp. Y103A
KEGG pathway amis04148
Organism: Aminobacter sp. Y103A (Prokaryotes > Bacteria > Alphaproteobacteria > Aminobacter)
Projected from a reference pathway through KEGG orthologs, so not all of it need apply to this organism.
Class: Cellular Processes > Transport and catabolism

Genes:
- Amn_53330: arginase [K01476; EC 3.5.3.1]
- Amn_36540: ornithine decarboxylase [K01581; EC 4.1.1.17]
- Amn_42690: ornithine decarboxylase [K01581; EC 4.1.1.17]
- Amn_40340: ubiquinol-cytochrome C reductase [K00411; EC 7.1.1.8]
